Phosphatidylcholine Biosynthesis PC(15:0/22:5(4Z,7Z,10Z,13Z,16Z)) (SMP0014298, PW015169)

Organism: Homo sapiens
Category: Metabolite Pathway / Metabolic

Description
Phosphatidylcholines (PC) are a class of phospholipids that incorporate a phosphocholine headgroup into a diacylglycerol backbone. They are the most abundant phospholipid in eukaryotic cell membranes and has both structural and signalling roles. In eukaryotes, there exist two phosphatidylcholine biosynthesis pathways: the Kennedy pathway and the methylation pathway. The Kennedy pathway begins with the direct phosphorylation of free choline into phosphocholine followed by conversion into CDP-choline and subsequently phosphatidylcholine. It is the major synthesis route in animals. The methylation pathway involves the 3 successive methylations of phosphatidylethanolamine to form phosphatidylcholine. The first reaction of the Kennedy pathway involves the cytosol-localized enzyme choline/ethanolamine kinase catalyzing the conversion of choline into phosphocholine. Second, choline-phosphate cytidylyltransferase, localized to the endoplasmic reticulum membrane, catalyzes the conversion of phosphocholine to CDP-choline. Last, choline/ethanolaminephosphotransferase catalyzes phosphatidylcholine biosynthesis from CDP-choline. It requires either magnesium or manganese ions as cofactors. A parallel Kennedy pathway forms phosphatidylethanolamine from ethanolamine - the only difference being a different enzyme, ethanolamine-phosphate cytidylyltransferase, catalyzing the second step. Phosphatidylethanolamine is also synthesized from phosphatidylserine in the mitochondrial membrane by phosphatidylserine decarboxylase. Phosphatidylethanolamine funnels into the methylation pathway in which phosphatidylethanolamine N-methyltransferase (PEMT) then catalyzes three sequential N-methylation steps to convert phosphatidylethanolamine to phosphatidylcholine. PEMT uses S-adenosyl-L-methionine as a methyl donor.

Reactions
1. PS(15:0/22:5(4Z,7Z,10Z,13Z,16Z)) => Carbon dioxide + PE(15:0/22:5(4Z,7Z,10Z,13Z,16Z)); catalyst: Phosphatidylserine decarboxylase proenzyme (PISD)
2. PE(15:0/22:5(4Z,7Z,10Z,13Z,16Z)) + S-Adenosylmethionine => S-Adenosylhomocysteine + PE-NMe(15:0/22:5(4Z,7Z,10Z,13Z,16Z)); catalyst: Phosphatidylethanolamine N-methyltransferase (PEMT)
3. PE-NMe(15:0/22:5(4Z,7Z,10Z,13Z,16Z)) + S-Adenosylmethionine => S-Adenosylhomocysteine + PE-NMe2(15:0/22:5(4Z,7Z,10Z,13Z,16Z)); catalyst: Phosphatidylethanolamine N-methyltransferase (PEMT); EC 2.1.1.71
4. PE-NMe2(15:0/22:5(4Z,7Z,10Z,13Z,16Z)) + S-Adenosylmethionine => S-Adenosylhomocysteine + PC(15:0/22:5(4Z,7Z,10Z,13Z,16Z)); catalyst: Phosphatidylethanolamine N-methyltransferase (PEMT); EC 2.1.1.71
5. Ethanolamine + Adenosine triphosphate => Adenosine diphosphate + Hydrogen Ion + O-Phosphoethanolamine; catalyst: Choline kinase alpha (CHKA); EC 2.7.1.82
6. Cytidine triphosphate + O-Phosphoethanolamine => CDP-Ethanolamine + Pyrophosphate; catalyst: Ethanolamine-phosphate cytidylyltransferase (PCYT2); EC 2.7.7.14
7. CDP-Ethanolamine + DG(15:0/22:5(4Z,7Z,10Z,13Z,16Z)/0:0) => Cytidine monophosphate + PE(15:0/22:5(4Z,7Z,10Z,13Z,16Z)); catalyst: Choline/ethanolaminephosphotransferase 1 (CEPT1)
8. Choline + Adenosine triphosphate => Adenosine diphosphate + Phosphorylcholine; catalyst: Choline kinase alpha (CHKA)
9. Cytidine triphosphate + Phosphorylcholine => CDP-Choline + Pyrophosphate; catalyst: Choline-phosphate cytidylyltransferase A (PCYT1A); EC 2.7.7.15
10. DG(15:0/22:5(4Z,7Z,10Z,13Z,16Z)/0:0) + CDP-Choline => Cytidine monophosphate + PC(15:0/22:5(4Z,7Z,10Z,13Z,16Z)) + Hydrogen Ion; catalyst: Choline/ethanolaminephosphotransferase 1 (CEPT1)

Proteins
Phosphatidylethanolamine N-methyltransferase (PEMT, Q9UBM1); Phosphatidylserine decarboxylase proenzyme (PISD, Q9UG56); Ethanolamine-phosphate cytidylyltransferase (PCYT2, Q99447); Choline/ethanolaminephosphotransferase 1 (CEPT1, Q9Y6K0); Choline kinase alpha (CHKA, P35790); Choline-phosphate cytidylyltransferase A (PCYT1A, P49585)

Metabolites
Adenosine diphosphate; Adenosine triphosphate; CDP-Choline; CDP-Ethanolamine; Carbon dioxide; Choline; Cytidine monophosphate; Cytidine triphosphate; DG(15:0/22:5(4Z,7Z,10Z,13Z,16Z)/0:0); Ethanolamine; Hydrogen Ion; O-Phosphoethanolamine; PC(15:0/22:5(4Z,7Z,10Z,13Z,16Z)); PE(15:0/22:5(4Z,7Z,10Z,13Z,16Z)); PE-NMe(15:0/22:5(4Z,7Z,10Z,13Z,16Z)); PE-NMe2(15:0/22:5(4Z,7Z,10Z,13Z,16Z)); PS(15:0/22:5(4Z,7Z,10Z,13Z,16Z)); Phosphorylcholine; Pyrophosphate; S-Adenosylhomocysteine; S-Adenosylmethionine

References
PMID 19915674, PMID 22791820, PMID 10893425, PMID 24387990, PMID 24387991, PMID 7918629, PMID 9083101, PMID 14702039